One subsystem of AGORA 1.03 Bacteroides coprophilus DSM 18228, a genome-scale metabolic model of Bacteroides coprophilus DSM 18228: 11 reactions and 8 genes.

reaction | equation | compartment | EC | gene rule | PMID
1-deoxy-D-xylulose 5-phosphate synthase | Glyceraldehyde 3-phosphate + H+ + pyruvate => CO2 + 1-deoxy-D-xylulose 5-phosphate | cytosol | 2.2.1.7 | 547042.5.peg.1967 | -
1-deoxy-D-xylulose reductoisomerase, reversible | 1-deoxy-D-xylulose 5-phosphate + H+ + NADPH <=> 2-C-methyl-D-erythritol 4-phosphate + NADP+ | cytosol | - | 547042.5.peg.1528 | -
2-C-methyl-D-erythritol 4-phosphate cytidylyltransferase | 2-C-methyl-D-erythritol 4-phosphate + CTP + H+ => 4-(cytidine 5-diphospho)-2-C-methyl-D-erythritol + Diphosphate | cytosol | 2.7.7.60 | 547042.5.peg.1632 or 547042.5.peg.1725 | -
4-(cytidine 5-diphospho)-2-C-methyl-D-erythritol kinase | 4-(cytidine 5-diphospho)-2-C-methyl-D-erythritol + ATP => 2-phospho-4-(cytidine 5-diphospho)-2-C-methyl-D-erythritol + ADP + H+ | cytosol | 2.7.1.148 | 547042.5.peg.919 | -
2-C-methyl-D-erythritol 2,4-cyclodiphosphate synthase | 2-phospho-4-(cytidine 5-diphospho)-2-C-methyl-D-erythritol => 2-C-methyl-D-erythritol 2,4-cyclodiphosphate + CMP | cytosol | 4.6.1.12 | 547042.5.peg.1544 | -
2C-methyl-D-erythritol 2,4 cyclodiphosphate dehydratase | 2-C-methyl-D-erythritol 2,4-cyclodiphosphate + NADH => 1-hydroxy-2-methyl-2-(E)-butenyl 4-diphosphate + H2O + NAD+ | cytosol | - | 547042.5.peg.2168 | -
1-hydroxy-2-methyl-2-(E)-butenyl 4-diphosphate reductase (dmpp) | 1-hydroxy-2-methyl-2-(E)-butenyl 4-diphosphate + H+ + NADH => Dimethylallyl diphosphate + H2O + NAD+ | cytosol | 1.17.1.2 | 547042.5.peg.1946 | -
4-hydroxy-3-methylbut-2-enyl diphosphate reductase (NADP), reversible | 1-hydroxy-2-methyl-2-(E)-butenyl 4-diphosphate + H+ + NADPH <=> Dimethylallyl diphosphate + H2O + NADP+ | cytosol | - | 547042.5.peg.1946 | -
1-hydroxy-2-methyl-2-(E)-butenyl 4-diphosphate reductase (ipdp) | 1-hydroxy-2-methyl-2-(E)-butenyl 4-diphosphate + H+ + NADH => H2O + Isopentenyl diphosphate + NAD+ | cytosol | 1.17.1.2 | 547042.5.peg.1946 | -
prenyl transferase | Farnesyl diphosphate + 4 Isopentenyl diphosphate => all-trans-Heptaprenyl diphosphate + 4 Diphosphate | cytosol | - | - | -
isopentenyl-diphosphateNAD(P)+ oxidoreductase | 1-hydroxy-2-methyl-2-(E)-butenyl 4-diphosphate + H+ + NADPH => H2O + Isopentenyl diphosphate + NADP+ | cytosol | - | 547042.5.peg.1946 | -

Subsystem: Terpenoid backbone biosynthesis